Enterococcus_faecalis (RamanLab/Metabolic-Modelling-of-the-ISS-Microbiome): Glycine, serine and threonine metabolism
Organism: Enterococcus faecalis
14 reactions and 22 genes.
The model file names no subsystems; reactions are grouped by the subsystem or pathway that their identifiers have in BiGG, VMH, KEGG or MetaCyc, so a group may be only a fragment of its pathway.

1. ATP:L-aspartate 4-phosphotransferase (rxn00337_c0), EC 2.7.2.4
   ATP + L-Aspartate <-> ADP + 4-Phospho-L-aspartate  (cytosol)
   Genes: EF0368
   Rhea 23779; KEGG R00480; MetaNetX MNXR96085

2. L-Aspartate-4-semialdehyde:NADP+ oxidoreductase (phosphorylating) (rxn01643_c0), EC 1.2.1.11
   NADPH + H+ + 4-Phospho-L-aspartate -> NADP + Phosphate + L-Aspartate4-semialdehyde  (cytosol)
   Genes: EF1183
   Rhea 24287; KEGG R02291; MetaNetX MNXR96039

3. L-Homoserine:NAD+ oxidoreductase (rxn01301_c0), EC 1.1.1.3
   NAD + L-Homoserine <-> NADH + H+ + L-Aspartate4-semialdehyde  (cytosol)
   Genes: EF2422
   Rhea 15760; KEGG R01773; MetaNetX MNXR100735

4. L-Homoserine:NADP+ oxidoreductase (rxn01302_c0), EC 1.1.1.3
   NADP + L-Homoserine <-> NADPH + H+ + L-Aspartate4-semialdehyde  (cytosol)
   Genes: EF2422
   Rhea 15759, 15764; KEGG R01775; MetaNetX MNXR100734

5. ATP:(R)-glycerate 3-phosphotransferase (rxn01102_c0), EC 2.7.1.31
   ATP + Glycerate <-> ADP + H+ + 3-Phosphoglycerate  (cytosol)
   Genes: EF2847 and EFA0041 and EF2646 and EF2022 and EF0491 and EFA0022 and EF0140 and EF1825 and EF2106
   Rhea 23519, 23517; KEGG R01514; MetaNetX MNXR141891, MNXR100328

6. ATP:L-homoserine O-phosphotransferase (rxn01300_c0), EC 2.7.1.39
   ATP + L-Homoserine <-> ADP + H+ + O-Phospho-L-homoserine  (cytosol)
   Genes: EF2420
   Rhea 13988; KEGG R01771; MetaNetX MNXR100737

7. O-phospho-L-homoserine phosphate-lyase (adding water;L-threonine-forming) (rxn01069_c0), EC 4.2.99.2, 4.2.3.1
   H2O + O-Phospho-L-homoserine -> Phosphate + L-Threonine  (cytosol)
   Genes: EF2421
   Rhea 10843, 10841; KEGG R01466; MetaNetX MNXR104846

8. L-cystathionine cysteine-lyase (deaminating; 2-oxobutanoate-forming) (rxn00742_c0), EC 4.4.1.1
   H2O + Cystathionine -> NH3 + L-Cysteine + 2-Oxobutyrate  (cytosol)
   Genes: EF0290
   Rhea 14008; KEGG R01001; MetaNetX MNXR134246, MNXR97012

9. L-threonine ammonia-lyase (2-oxobutanoate-forming) (rxn00737_c0), EC 4.3.1.19
   NH3 + 2-Oxobutyrate -> L-Threonine  (cytosol)
   Rhea 22111, 22109; KEGG R00996; MetaNetX MNXR104714

10. L-serine ammonia-lyase (rxn00165_c0), EC 4.3.1.19, 4.3.1.17
   L-Serine -> NH3 + Pyruvate  (cytosol)
   Genes: EF0098 and EF2722 and EF0099 and EF2721
   Rhea 19170, 19172; KEGG R00220; MetaNetX MNXR104339

11. L-Serine:pyruvate aminotransferase (rxn00422_c0), EC 2.6.1.51
   Pyruvate + L-Serine <-> L-Alanine + Hydroxypyruvate  (cytosol)
   Genes: EF2994
   Rhea 22855; KEGG R00585; MetaNetX MNXR104504

12. dihydrolipoylprotein:NAD+ oxidoreductase (rxn06493_c0), EC 1.8.1.4
   NAD + Dihydrolipolprotein <-> NADH + H+ + Lipoylprotein  (cytosol)
   Genes: EF2500 or EF2500
   KEGG R03815; MetaNetX MNXR100069

13. 5,10-Methylenetetrahydrofolate:glycine hydroxymethyltransferase (rxn00692_c0), EC 2.1.2.1
   H2O + Glycine + 5-10-Methylenetetrahydrofolate <-> L-Serine + Tetrahydrofolate  (cytosol)
   Genes: EF2550
   Rhea 15484; KEGG R00945; MetaNetX MNXR139018, MNXR141852

14. S-aminomethyldihydrolipoylprotein:(6S)-tetrahydrofolate aminomethyltransferase (ammonia-forming) (rxn06600_c0), EC 2.1.2.10
   Tetrahydrofolate + S-Aminomethyldihydrolipoylprotein -> NH3 + 5-10-Methylenetetrahydrofolate + Dihydrolipolprotein  (cytosol)
   Genes: EF2500
   Rhea 16948; KEGG R04125; MetaNetX MNXR139249, MNXR142211